# Crisaborole Drug Metabolism Action Pathway (SMP0143963, PW145631)

Organism: Homo sapiens
Category: Metabolite Pathway / Drug Action